Sulfur metabolism in an organism or community that the file does not name
Subsystem of Model Exported from COBRA Toolbox (emilpaulitz/PCM), a genome-scale metabolic model of an organism or community that the file does not name. It holds 7 reactions and 5 genes.

- Hydrosulfide + O-Acetyl-L-serine → Acetate + Cysteine in the chloroplast. O3-acetyl-L-serine:hydrogen-sulfide 2-amino-2-carboxyethyltransferase; (EC 2.5.1.47), encoded by ATTsu_0_2G42890.
- H2O, water + O2, oxygen + Sulfite → Hydrogen peroxide + Sulfate in the chloroplast. sulfite:oxygen oxidoreductase (EC 1.8.3.1), no gene assigned. Imported from aragem model, gpr from Uniprot
- H2O, water + 3'-Phosphoadenylyl sulfate → Orthophosphate + 4 H+, proton + Adenosine 5-phosphosulfate in the chloroplast. 3'-phospho-5'-adenylyl sulfate 3'-phosphohydrolase (EC 3.1.3.7), no gene assigned. Imported from aragem model, gpr from Uniprot
- Adenosine 5-triphosphate + 3 H+, proton + Adenosine 5-phosphosulfate → Adenosine 5-diphosphate + 3'-Phosphoadenylyl sulfate in the chloroplast. ATP:adenylylsulfate 3'-phosphotransferase (EC 2.7.1.25), encoded by At2g14750 or At4g39940 or At5g67520. Imported from aragem model, gpr from Uniprot
- H+, proton + Hydrosulfide + O-Succinyl-L-homoserine → Homocysteine + Succinate in the chloroplast. O4-succinyl-L-homoserine:hydrogen sulfide S-(3-amino-3-carboxypropyl)transferase; (EC 2.5.1.48), no gene assigned. Imported from aragem model, gpr from Uniprot
- H+, proton + Homoserine + Succinyl-CoA ⇌ Coenzyme A + O-Succinyl-L-homoserine in the chloroplast. succinyl-CoA:L-homoserine O-succinyltransferase (EC 2.3.1.46), no gene assigned.
- H2O, water + Adenosine 5-phosphosulfate → Adenosine 5-monophosphate + Sulfate + 2 H+, proton in the chloroplast. adenylylsulfate sulfohydrolase (EC 3.6.2.1), encoded by At3g56490. Imported from aragem model, gpr from Uniprot